# Biosynthesis of secondary metabolites - Streptococcus suis D12 (serotype 9) (part 2 of 2)
KEGG pathway ssk01110
Organism: Streptococcus suis D12 (serotype 9) (Prokaryotes > Bacteria > Bacilli > Streptococcus)
The steps and any description are KEGG's general ones. This genome's genes are matched to them by orthology.

Further reactions
* 3-Phospho-D-glycerate <=> 3-Phospho-D-glyceroyl phosphate. ATP + 3-Phospho-D-glycerate <=> ADP + 3-Phospho-D-glyceroyl phosphate (R01512, EC 2.7.2.3). Catalysed by phosphoglycerate kinase: pgk (SSUD12_0152).
* 3-Phospho-D-glycerate <=> 3-Phosphonooxypyruvate. 3-Phospho-D-glycerate + NAD+ <=> 3-Phosphonooxypyruvate + NADH + H+ (R01513, EC 1.1.1.95). Catalysed by D-3-phosphoglycerate dehydrogenase / 2-oxoglutarate reductase: SSUD12_1134.
* L-Serine <=> Pyruvate. L-Serine <=> Pyruvate + Ammonia (R00220, EC 4.3.1.17, 4.3.1.19). Catalysed by L-serine dehydratase: SSUD12_2126, SSUD12_2127; threonine dehydratase: SSUD12_1858.
* L-Serine <=> O-Phospho-L-serine. O-Phospho-L-serine + H2O <=> L-Serine + Orthophosphate (R00582, EC 3.1.3.3). Catalysed by phosphoserine phosphatase: SSUD12_1481.
* O-Phospho-L-serine <=> 3-Phosphonooxypyruvate. O-Phospho-L-serine + 2-Oxoglutarate <=> 3-Phosphonooxypyruvate + L-Glutamate (R04173, EC 2.6.1.52). Catalysed by phosphoserine aminotransferase: SSUD12_1136.
* L-Cystathionine <=> L-Homocysteine. L-Cystathionine + H2O <=> L-Homocysteine + Ammonia + Pyruvate (R01286, EC 4.4.1.13). Catalysed by cysteine-S-conjugate beta-lyase: SSUD12_1515.
* 2-(2'-Methylthio)ethylmalic acid <=> 3-(2'-Methylthio)ethylmalic acid (R08620, EC 4.2.1.170). Catalysed by 3-isopropylmalate/(R)-2-methylmalate dehydratase large subunit: leuC.
* 2-Oxo-5-methylthiopentanoic acid <=> Homomethionine. 2-Oxo-5-methylthiopentanoic acid + L-Amino acid <=> Homomethionine + 2-Oxo acid (R08622, EC 2.6.1.-). Catalysed by branched-chain amino acid aminotransferase: SSUD12_1058.
* L-Homocysteine <=> L-Methionine. 5-Methyltetrahydropteroyltri-L-glutamate + L-Homocysteine <=> Tetrahydropteroyltri-L-glutamate + L-Methionine (R04405, EC 2.1.1.14). Catalysed by 5-methyltetrahydropteroyltriglutamate--homocysteine methyltransferase: SSUD12_1748.
* L-Homocysteine <=> L-Methionine. S-Methyl-L-methionine + L-Homocysteine <=> 2 L-Methionine (R11063, EC 2.1.1.10). Catalysed by homocysteine S-methyltransferase: mmuM (SSUD12_1994).
* D-Glycerate <=> 2-Phospho-D-glycerate. D-Glycerate + ATP <=> 2-Phospho-D-glycerate + ADP (R08572, EC 2.7.1.165). Catalysed by glycerate 2-kinase: SSUD12_1479.
* 2-Phospho-D-glycerate <=> Phosphoenolpyruvate. 2-Phospho-D-glycerate <=> Phosphoenolpyruvate + H2O (R00658, EC 4.2.1.11). Catalysed by enolase 1/2/3: eno (SSUD12_1475).
* 2-Phospho-D-glycerate <=> 3-Phospho-D-glycerate (R01518, EC 5.4.2.11). Catalysed by 2,3-bisphosphoglycerate-dependent phosphoglycerate mutase: gpmA (SSUD12_1594).
* Ammonia <=> Carbamoyl phosphate. ATP + Ammonia + HCO3- <=> ADP + Carbamoyl phosphate + H2O (R00150, EC 2.7.2.2). Catalysed by carbamate kinase: arcC (SSUD12_1256).
* Ammonia <=> L-Glutamine. L-Glutamine + H2O <=> L-Glutamate + Ammonia (R00256, EC 6.3.5.5). Catalysed by carbamoyl-phosphate synthase large subunit: carB; carbamoyl-phosphate synthase small subunit: carA.
* L-Proline <=> (S)-1-Pyrroline-5-carboxylate. L-Proline + NAD+ <=> (S)-1-Pyrroline-5-carboxylate + NADH + H+ (R01248, EC 1.5.1.2). Catalysed by pyrroline-5-carboxylate reductase: proC (SSUD12_1377).
* L-Proline <=> (S)-1-Pyrroline-5-carboxylate. L-Proline + NADP+ <=> (S)-1-Pyrroline-5-carboxylate + NADPH + H+ (R01251, EC 1.5.1.2). Catalysed by pyrroline-5-carboxylate reductase: proC.
* ATP + Glycerol <=> ADP + sn-Glycerol 3-phosphate (R00847, EC 2.7.1.30). Catalysed by glycerol kinase: glpK (SSUD12_1090).
* Links Glycerol and Glycerone. Glycerol + NAD+ <=> Glycerone + NADH + H+ (R01034, EC 1.1.1.6). Catalysed by glycerol dehydrogenase: gldA (SSUD12_1096).
* Phosphatidate <=> CDP-diacylglycerol. CTP + Phosphatidate <=> Diphosphate + CDP-diacylglycerol (R01799, EC 2.7.7.41). Catalysed by phosphatidate cytidylyltransferase: SSUD12_1933.
* Phosphatidate <=> 1-Acyl-sn-glycerol 3-phosphate. Phosphatidate + CoA <=> 1-Acyl-sn-glycerol 3-phosphate + Acyl-CoA (R02241, EC 2.3.1.51). Catalysed by 1-acyl-sn-glycerol-3-phosphate acyltransferase: SSUD12_1216.
* 1,2-Diacyl-sn-glycerol <=> Phosphatidate. ATP + 1,2-Diacyl-sn-glycerol <=> ADP + Phosphatidate (R02240, EC 2.7.1.107). Catalysed by diacylglycerol kinase (ATP): SSUD12_0753.
* ADP <=> ATP. ATP + NDP <=> ADP + Nucleoside triphosphate (R00331, EC 2.7.4.6). Catalysed by nucleoside-diphosphate kinase: ndk (SSUD12_0949).
* L-Glutamate 5-semialdehyde <=> L-Glutamyl 5-phosphate. L-Glutamate 5-semialdehyde + Orthophosphate + NADP+ <=> L-Glutamyl 5-phosphate + NADPH + H+ (R03313, EC 1.2.1.41). Catalysed by glutamate-5-semialdehyde dehydrogenase: proA (SSUD12_1378).
* S-Adenosylmethioninamine + Putrescine <=> Spermidine. S-Adenosylmethioninamine + Putrescine <=> 5'-Methylthioadenosine + Spermidine (R01920, EC 2.5.1.16). Catalysed by spermidine synthase: SSUD12_1407.
* sn-Glycerol 3-phosphate <=> Glycerone phosphate. sn-Glycerol 3-phosphate + NAD+ <=> Glycerone phosphate + NADH + H+ (R00842, EC 1.1.1.94). Catalysed by glycerol-3-phosphate dehydrogenase (NAD(P)+): gpsA (SSUD12_2014).
* sn-Glycerol 3-phosphate <=> Glycerone phosphate. sn-Glycerol 3-phosphate + NADP+ <=> Glycerone phosphate + NADPH + H+ (R00844, EC 1.1.1.94). Catalysed by glycerol-3-phosphate dehydrogenase (NAD(P)+): gpsA.
* sn-Glycerol 3-phosphate <=> Glycerone phosphate. sn-Glycerol 3-phosphate + Oxygen <=> Glycerone phosphate + Hydrogen peroxide (R00846, EC 1.1.3.21). Catalysed by alpha-glycerophosphate oxidase: glpO (SSUD12_1089).
* sn-Glycerol 3-phosphate <=> 1-Acyl-sn-glycerol 3-phosphate. Acyl phosphate + sn-Glycerol 3-phosphate <=> 1-Acyl-sn-glycerol 3-phosphate + Orthophosphate (R12241, EC 2.3.1.275). Catalysed by acyl phosphate:glycerol-3-phosphate acyltransferase: SSUD12_1063.
* D-Ribulose 5-phosphate <=> D-Xylulose 5-phosphate (R01529, EC 5.1.3.1). Catalysed by ribulose-phosphate 3-epimerase: rpe (SSUD12_1968).
* D-Fructose 6-phosphate <=> D-Fructose 1,6-bisphosphate. ATP + D-Fructose 6-phosphate <=> ADP + D-Fructose 1,6-bisphosphate (R00756, EC 2.7.1.11). Catalysed by 6-phosphofructokinase 1: pfk (SSUD12_1394).
* D-Fructose 1,6-bisphosphate <=> Glycerone phosphate + D-Glyceraldehyde 3-phosphate (R01068, EC 4.1.2.13). Catalysed by fructose-bisphosphate aldolase, class II: SSUD12_0326.
* D-Glyceraldehyde 3-phosphate <=> Glycerone phosphate (R01015, EC 5.3.1.1). Catalysed by triosephosphate isomerase (TIM): tpiA (SSUD12_0523).
* D-Glyceraldehyde 3-phosphate <=> 3-Phospho-D-glyceroyl phosphate. D-Glyceraldehyde 3-phosphate + Orthophosphate + NAD+ <=> 3-Phospho-D-glyceroyl phosphate + NADH + H+ (R01061, EC 1.2.1.12). Catalysed by glyceraldehyde 3-phosphate dehydrogenase (phosphorylating): plr (SSUD12_0151).
* D-Glyceraldehyde 3-phosphate + D-Fructose 6-phosphate <=> D-Erythrose 4-phosphate + D-Xylulose 5-phosphate. D-Fructose 6-phosphate + D-Glyceraldehyde 3-phosphate <=> D-Erythrose 4-phosphate + D-Xylulose 5-phosphate (R01067, EC 2.2.1.1). Catalysed by transketolase: SSUD12_2026.
* D-Glyceraldehyde 3-phosphate + Sedoheptulose 7-phosphate <=> D-Xylulose 5-phosphate + D-Ribose 5-phosphate. Sedoheptulose 7-phosphate + D-Glyceraldehyde 3-phosphate <=> D-Ribose 5-phosphate + D-Xylulose 5-phosphate (R01641, EC 2.2.1.1). Catalysed by transketolase: SSUD12_2026.
* D-Ribose 5-phosphate <=> 5-Phospho-alpha-D-ribose 1-diphosphate. ATP + D-Ribose 5-phosphate <=> AMP + 5-Phospho-alpha-D-ribose 1-diphosphate (R01049, EC 2.7.6.1). Catalysed by ribose-phosphate pyrophosphokinase: SSUD12_0022, SSUD12_0845.
* D-Ribose 5-phosphate <=> D-Ribulose 5-phosphate (R01056, EC 5.3.1.6). Catalysed by ribose 5-phosphate isomerase A: rpiA (SSUD12_1427).
* D-Glyceraldehyde 3-phosphate + Sedoheptulose 7-phosphate <=> D-Erythrose 4-phosphate + D-Fructose 6-phosphate. Sedoheptulose 7-phosphate + D-Glyceraldehyde 3-phosphate <=> D-Erythrose 4-phosphate + D-Fructose 6-phosphate (R08575, EC 2.2.1.2). Catalysed by transaldolase: fsaA (SSUD12_1098).
* 2-Oxoadipate <=> Glutaryl-CoA. 2-Oxoadipate + CoA + NAD+ <=> Glutaryl-CoA + CO2 + NADH + H+ (R01933, EC 1.2.1.-). Catalysed by dihydrolipoyl dehydrogenase: SSUD12_1812.
* Indole <=> L-Tryptophan. L-Serine + Indole <=> L-Tryptophan + H2O (R00674, EC 4.2.1.20). Catalysed by tryptophan synthase beta chain: SSUD12_1650.
* L-Arginine <=> L-Citrulline. L-Arginine + H2O <=> L-Citrulline + Ammonia (R00552, EC 3.5.3.6). Catalysed by arginine deiminase: arcA (SSUD12_1259).
* L-Arginine <=> Agmatine. L-Arginine <=> Agmatine + CO2 (R00566, EC 4.1.1.19). Catalysed by arginine decarboxylase: SSUD12_1408.
* Agmatine <=> N-Carbamoylputrescine. Agmatine + H2O <=> N-Carbamoylputrescine + Ammonia (R01416, EC 3.5.3.12). Catalysed by agmatine deiminase: SSUD12_1404.
* Agmatine <=> N1-[(S)-3-amino-3-carboxypropyl]agmatine. N1-[(S)-3-amino-3-carboxypropyl]agmatine + NADP+ + H2O <=> Agmatine + L-Aspartate 4-semialdehyde + NADPH + H+ (R13291, EC 1.5.1.55). Catalysed by carboxyaminopropylagmatine dehydrogenase: SSUD12_1406.
* N1-[(S)-3-amino-3-carboxypropyl]agmatine <=> N1-(3-Aminopropyl)agmatine. N1-[(S)-3-amino-3-carboxypropyl]agmatine <=> N1-(3-Aminopropyl)agmatine + CO2 (R13284, EC 4.1.1.127). Catalysed by carboxyaminopropylagmatine decarboxylase: SSUD12_1405.
* Prephenate <=> 3-(4-Hydroxyphenyl)pyruvate. Prephenate + NAD+ <=> 3-(4-Hydroxyphenyl)pyruvate + CO2 + NADH + H+ (R01728, EC 1.3.1.12). Catalysed by prephenate dehydrogenase: tyrA (SSUD12_0690).
* Isocitrate <=> Oxalosuccinate. Isocitrate + NADP+ <=> Oxalosuccinate + NADPH + H+ (R01899, EC 1.1.1.42). Catalysed by isocitrate dehydrogenase: icd (SSUD12_0732).
* Oxalosuccinate <=> 2-Oxoglutarate. Oxalosuccinate <=> 2-Oxoglutarate + CO2 (R00268, EC 1.1.1.42). Catalysed by isocitrate dehydrogenase: icd.
* D-Glucose 1-phosphate <=> alpha-D-Glucose 6-phosphate (R00959, EC 5.4.2.2). Catalysed by phosphoglucomutase: SSUD12_1118.
* alpha-D-Glucose 6-phosphate <=> beta-D-Glucose 6-phosphate (R02739, EC 5.3.1.9). Catalysed by glucose-6-phosphate isomerase: pgi (SSUD12_2023).
* beta-D-Glucose 6-phosphate <=> D-Glucono-1,5-lactone 6-phosphate. beta-D-Glucose 6-phosphate + NADP+ <=> D-Glucono-1,5-lactone 6-phosphate + NADPH + H+ (R02736, EC 1.1.1.363, 1.1.1.49). Catalysed by glucose-6-phosphate 1-dehydrogenase: zwf (SSUD12_0748).
* D-Glucono-1,5-lactone 6-phosphate <=> 6-Phospho-D-gluconate. D-Glucono-1,5-lactone 6-phosphate + H2O <=> 6-Phospho-D-gluconate (R02035, EC 3.1.1.31). Catalysed by 6-phosphogluconolactonase: SSUD12_1472.
* 6-Phospho-D-gluconate <=> D-Ribulose 5-phosphate. 6-Phospho-D-gluconate + NADP+ <=> D-Ribulose 5-phosphate + CO2 + NADPH + H+ (R01528, EC 1.1.1.44). Catalysed by 6-phosphogluconate dehydrogenase: SSUD12_1707.
* 6-Phospho-D-gluconate <=> D-Ribulose 5-phosphate. 6-Phospho-D-gluconate + NAD+ <=> D-Ribulose 5-phosphate + CO2 + NADH + H+ (R10221, EC 1.1.1.343). Catalysed by 6-phosphogluconate dehydrogenase: SSUD12_1707.
* beta-D-Glucose 6-phosphate <=> D-Glucono-1,5-lactone 6-phosphate. beta-D-Glucose 6-phosphate + NAD+ <=> D-Glucono-1,5-lactone 6-phosphate + NADH + H+ (R10907, EC 1.1.1.363). Catalysed by glucose-6-phosphate 1-dehydrogenase: zwf.
* alpha-D-Glucose 6-phosphate <=> beta-D-Fructose 6-phosphate (R02740, EC 5.3.1.9). Catalysed by glucose-6-phosphate isomerase: pgi.
* alpha-D-Glucose 6-phosphate <=> D-Fructose 6-phosphate (R13199, EC 5.3.1.9). Catalysed by glucose-6-phosphate isomerase: pgi.
* D-Glucose 1-phosphate <=> D-Glucose 6-phosphate (R08639, EC 5.4.2.2). Catalysed by phosphoglucomutase: SSUD12_1118.
* D-Glucose 6-phosphate <=> D-Glucose. ATP + D-Glucose <=> ADP + D-Glucose 6-phosphate (R00299, EC 2.7.1.2). Catalysed by glucokinase: SSUD12_0957.
* D-Glucose 6-phosphate <=> D-Fructose 6-phosphate (R00771, EC 5.3.1.9). Catalysed by glucose-6-phosphate isomerase: pgi.
* 1D-myo-Inositol 3-phosphate <=> myo-Inositol. 1D-myo-Inositol 3-phosphate + H2O <=> myo-Inositol + Orthophosphate (R01187, EC 3.1.3.25). Catalysed by myo-inositol-1(or 4)-monophosphatase: SSUD12_0813.
* Starch <=> D-Glucose 1-phosphate. Starch + Orthophosphate <=> Amylose + D-Glucose 1-phosphate (R02111, EC 2.4.1.1). Catalysed by glycogen phosphorylase: SSUD12_0372, SSUD12_1422; 4-alpha-glucanotransferase: SSUD12_0371, SSUD12_2097; pullulanase: SSUD12_2103.
* L-Homoserine <=> O-Succinyl-L-homoserine. Succinyl-CoA + L-Homoserine <=> CoA + O-Succinyl-L-homoserine (R01777, EC 2.3.1.46). Catalysed by homoserine O-succinyltransferase/O-acetyltransferase: SSUD12_0647.
* O-Succinyl-L-homoserine <=> Succinate + L-Cystathionine. O-Succinyl-L-homoserine + L-Cysteine <=> L-Cystathionine + Succinate (R03260, EC 2.5.1.48). Catalysed by cystathionine gamma-synthase: SSUD12_1516.
* L-Threonine <=> Glycine. L-Threonine <=> Glycine + Acetaldehyde (R00751, EC 4.1.2.48). Catalysed by threonine aldolase: SSUD12_1055.
* L-Threonine <=> 2-Oxobutanoate. L-Threonine <=> 2-Oxobutanoate + Ammonia (R00996, EC 4.3.1.19). Catalysed by threonine dehydratase: SSUD12_1858.
* Aminofructose 6-phosphate <=> Iminoerythrose 4-phosphate. Aminofructose 6-phosphate + D-Ribose 5-phosphate <=> Iminoerythrose 4-phosphate + Sedoheptulose 7-phosphate (R06590, EC 2.2.1.1). Catalysed by transketolase: SSUD12_2026.
* AMP <=> ADP. ATP + AMP <=> 2 ADP (R00127, EC 2.7.4.3). Catalysed by adenylate kinase: adk (SSUD12_0096).
* IMP <=> 1-(5'-Phosphoribosyl)-5-formamido-4-imidazolecarboxamide. IMP + H2O <=> 1-(5'-Phosphoribosyl)-5-formamido-4-imidazolecarboxamide (R01127, EC 3.5.4.10). Catalysed by phosphoribosylaminoimidazolecarboxamide formyltransferase / IMP cyclohydrolase: purH (SSUD12_0035).
* IMP <=> Xanthosine 5'-phosphate. IMP + NAD+ + H2O <=> Xanthosine 5'-phosphate + NADH + H+ (R01130, EC 1.1.1.205). Catalysed by IMP dehydrogenase: SSUD12_2155.
* Xanthosine 5'-phosphate <=> Xanthine. Xanthosine 5'-phosphate + Diphosphate <=> Xanthine + 5-Phospho-alpha-D-ribose 1-diphosphate (R02142, EC 2.4.2.22, 2.4.2.8). Catalysed by hypoxanthine phosphoribosyltransferase: hpt (SSUD12_0014); xanthine phosphoribosyltransferase: SSUD12_1906.
* Xanthosine 5'-phosphate <=> Xanthosine. Xanthosine 5'-phosphate + H2O <=> Xanthosine + Orthophosphate (R02719, EC 3.1.3.5). Catalysed by 5'-nucleotidase: SSUD12_1495; 2',3'-cyclic-nucleotide 2'-phosphodiesterase / 3'-nucleotidase / 5'-nucleotidase: sntC (SSUD12_0883); 5'-nucleotidase / UDP-sugar diphosphatase: SSUD12_2082.
* Xanthosine <=> Xanthine. Xanthosine + Orthophosphate <=> Xanthine + alpha-D-Ribose 1-phosphate (R02297, EC 2.4.2.1). Catalysed by purine-nucleoside phosphorylase: SSUD12_1424; purine-nucleoside phosphorylase: deoD (SSUD12_1423).
* L-Asparagine <=> L-Aspartate. ATP + L-Aspartate + Ammonia <=> AMP + Diphosphate + L-Asparagine (R00483, EC 6.3.1.1). Catalysed by aspartate--ammonia ligase: SSUD12_0448.
* L-Asparagine <=> L-Aspartate. L-Asparagine + H2O <=> L-Aspartate + Ammonia (R00485, EC 3.5.1.1). Catalysed by L-asparaginase: asnB (SSUD12_0334).
* (S)-Lactate <=> Pyruvate. (S)-Lactate + NAD+ <=> Pyruvate + NADH + H+ (R00703, EC 1.1.1.27). Catalysed by L-lactate dehydrogenase: ldh (SSUD12_0836).
* Ethanol <=> Acetaldehyde. Ethanol + NAD+ <=> Acetaldehyde + NADH + H+ (R00754, EC 1.1.1.1). Catalysed by acetaldehyde dehydrogenase / alcohol dehydrogenase: SSUD12_0257; alcohol dehydrogenase, propanol-preferring: adhA (SSUD12_0256).
* 5-Phosphoribosylamine <=> 5-Phospho-alpha-D-ribose 1-diphosphate. 5-Phosphoribosylamine + Diphosphate + L-Glutamate <=> L-Glutamine + 5-Phospho-alpha-D-ribose 1-diphosphate + H2O (R01072, EC 2.4.2.14). Catalysed by amidophosphoribosyltransferase: SSUD12_0030.
* L-Leucine <=> 4-Methyl-2-oxopentanoate. L-Leucine + 2-Oxoglutarate <=> 4-Methyl-2-oxopentanoate + L-Glutamate (R01090, EC 2.6.1.42). Catalysed by branched-chain amino acid aminotransferase: SSUD12_1058.
* alpha-D-Glucose <=> beta-D-Glucose (R01602, EC 5.1.3.3). Catalysed by aldose 1-epimerase: SSUD12_0436.
* beta-D-Glucose <=> beta-D-Glucose 6-phosphate. ATP + beta-D-Glucose <=> ADP + beta-D-Glucose 6-phosphate (R01600, EC 2.7.1.2). Catalysed by glucokinase: SSUD12_0957.
* Apo-[acyl-carrier protein] <=> Acyl-carrier protein. CoA + Apo-[acyl-carrier protein] <=> Adenosine 3',5'-bisphosphate + Acyl-carrier protein (R01625, EC 2.7.8.7). Catalysed by holo-[acyl-carrier protein] synthase: acpS (SSUD12_1776).
* alpha-D-Glucose <=> alpha-D-Glucose 6-phosphate. ATP + alpha-D-Glucose <=> ADP + alpha-D-Glucose 6-phosphate (R01786, EC 2.7.1.2). Catalysed by glucokinase: SSUD12_0957.
* Bilirubin beta-diglucuronide <=> D-Urobilinogen. Bilirubin beta-diglucuronide + 2 H2O + 3 Reduced acceptor <=> D-Urobilinogen + 2 D-Glucuronate + 3 Acceptor (R04979, EC 3.2.1.31). Catalysed by beta-glucuronidase: uidA (SSUD12_0768).
* N6-Acetyl-LL-2,6-diaminoheptanedioate <=> LL-2,6-Diaminoheptanedioate. N6-Acetyl-LL-2,6-diaminoheptanedioate + H2O <=> Acetate + LL-2,6-Diaminoheptanedioate (R02733, EC 3.5.1.47). Catalysed by N-acetyldiaminopimelate deacetylase: SSUD12_2018.
* 5-Phosphoribosylamine <=> 5'-Phosphoribosylglycinamide. ATP + 5-Phosphoribosylamine + Glycine <=> ADP + Orthophosphate + 5'-Phosphoribosylglycinamide (R04144, EC 6.3.4.13). Catalysed by phosphoribosylamine---glycine ligase: SSUD12_0040.
* 5'-Phosphoribosylglycinamide <=> 5'-Phosphoribosyl-N-formylglycinamide. 10-Formyltetrahydrofolate + 5'-Phosphoribosylglycinamide <=> Tetrahydrofolate + 5'-Phosphoribosyl-N-formylglycinamide (R04325, EC 2.1.2.2). Catalysed by phosphoribosylglycinamide formyltransferase 1: purN (SSUD12_0033).
* Aminoimidazole ribotide <=> 5-Carboxyamino-1-(5-phospho-D-ribosyl)imidazole. ATP + Aminoimidazole ribotide + HCO3- <=> ADP + Orthophosphate + 5-Carboxyamino-1-(5-phospho-D-ribosyl)imidazole (R07404, EC 6.3.4.18). Catalysed by 5-(carboxyamino)imidazole ribonucleotide synthase: purK (SSUD12_0042).
* 5-Carboxyamino-1-(5-phospho-D-ribosyl)imidazole <=> 1-(5-Phospho-D-ribosyl)-5-amino-4-imidazolecarboxylate (R07405, EC 5.4.99.18). Catalysed by 5-(carboxyamino)imidazole ribonucleotide mutase: SSUD12_0041.
* 1-(5-Phospho-D-ribosyl)-5-amino-4-imidazolecarboxylate <=> 1-(5'-Phosphoribosyl)-5-amino-4-(N-succinocarboxamide)-imidazole. ATP + 1-(5-Phospho-D-ribosyl)-5-amino-4-imidazolecarboxylate + L-Aspartate <=> ADP + Orthophosphate + 1-(5'-Phosphoribosyl)-5-amino-4-(N-succinocarboxamide)-imidazole (R04591, EC 6.3.2.6). Catalysed by phosphoribosylaminoimidazole-succinocarboxamide synthase: purC (SSUD12_0027).
* 1-(5'-Phosphoribosyl)-5-amino-4-(N-succinocarboxamide)-imidazole <=> 1-(5'-Phosphoribosyl)-5-amino-4-imidazolecarboxamide. 1-(5'-Phosphoribosyl)-5-amino-4-(N-succinocarboxamide)-imidazole <=> Fumarate + 1-(5'-Phosphoribosyl)-5-amino-4-imidazolecarboxamide (R04559, EC 4.3.2.2). Catalysed by adenylosuccinate lyase: SSUD12_0044.
* 1-(5'-Phosphoribosyl)-5-amino-4-imidazolecarboxamide <=> 1-(5'-Phosphoribosyl)-5-formamido-4-imidazolecarboxamide. 10-Formyltetrahydrofolate + 1-(5'-Phosphoribosyl)-5-amino-4-imidazolecarboxamide <=> Tetrahydrofolate + 1-(5'-Phosphoribosyl)-5-formamido-4-imidazolecarboxamide (R04560, EC 2.1.2.3). Catalysed by phosphoribosylaminoimidazolecarboxamide formyltransferase / IMP cyclohydrolase: purH.
* N6-Acetyl-LL-2,6-diaminoheptanedioate <=> N-Acetyl-L-2-amino-6-oxopimelate. N6-Acetyl-LL-2,6-diaminoheptanedioate + 2-Oxoglutarate <=> N-Acetyl-L-2-amino-6-oxopimelate + L-Glutamate (R04467, EC 2.6.1.-). Catalysed by aminotransferase: SSUD12_0023.
* Links Sinigrin and Sinigrin-6-phosphate. Sinigrin + Protein N(pi)-phospho-L-histidine <=> Sinigrin-6-phosphate + Protein histidine (R13791, EC 2.7.1.-). Catalysed by beta-glucoside PTS system EIICBA component: SSUD12_1809.
* UDP-glucose <=> D-Glucose 1-phosphate. UTP + D-Glucose 1-phosphate <=> Diphosphate + UDP-glucose (R00289, EC 2.7.7.9). Catalysed by UTP--glucose-1-phosphate uridylyltransferase: SSUD12_2015.
* D-Fructose <=> D-Fructose 6-phosphate. ATP + D-Fructose <=> ADP + D-Fructose 6-phosphate (R00760, EC 2.7.1.4). Catalysed by fructokinase: SSUD12_1781.
* Sucrose <=> D-Fructose. Sucrose + H2O <=> D-Fructose + D-Glucose (R00801, EC 3.2.1.26). Catalysed by beta-fructofuranosidase: SSUD12_0617, SSUD12_1783.
* Enzyme N6-(dihydrolipoyl)lysine + NAD+ <=> Enzyme N6-(lipoyl)lysine + NADH + H+ (R07618, EC 1.8.1.4). Catalysed by dihydrolipoyl dehydrogenase: SSUD12_1812.
* Sinigrin-6-phosphate + H2O <=> Allyl isothiocyanate + Sulfate + D-Glucose 6-phosphate (R13792, EC 3.2.1.86). Catalysed by 6-phospho-beta-glucosidase: SSUD12_0175, SSUD12_1802, SSUD12_1805, SSUD12_1806, SSUD12_2055.

Other genes on the map
* SSUD12_0025: putative glycerol-3-phosphate acyltransferase PlsX [K03621; EC 2.3.1.274]
* SSUD12_1403: N-carbamoylputrescine amidase [K12251; EC 3.5.1.53]

Modules complete in this genome
* Valine/isoleucine biosynthesis, pyruvate => valine / 2-oxobutanoate => isoleucine (M00019)
* Cysteine biosynthesis, serine => cysteine (M00021)
* C10-C20 isoprenoid biosynthesis, bacteria (M00364)
* Threonine biosynthesis, aspartate => homoserine => threonine (M00018)
* Leucine biosynthesis, 2-oxoisovalerate => 2-oxoisocaproate (M00432)
* dTDP-L-Rha biosynthesis, Glc-1P => dTDP-L-Rha (M00793)
